1929999.0 (lanl/friendlyNets): Histidine metabolism
Organism: Bacteroides sp. Phil13
16 reactions and 14 genes.
The model file names no subsystems; reactions are grouped by the subsystem or pathway that their identifiers have in BiGG, VMH, KEGG or MetaCyc, so a group may be only a fragment of its pathway.

- L-histidinol-phosphate + 2-Oxoglutarate ⇌ imidazole acetol-phosphate + L-Glutamate in the cytosol. 5-Amino-2-oxopentanoate:2-oxoglutarate aminotransferase (EC 2.6.1.9), encoded by WP_005780328.1.
- L-Glutamate + 5-Formiminotetrahydrofolate ⇌ Tetrahydrofolate + N-Formimino-L-glutamate in the cytosol. 5-Formiminotetrahydrofolate:L-glutamate N-formiminotransferase (EC 2.1.2.5), encoded by WP_122143395.1 or WP_122143395.1.
- ATP + PRPP → Phosphoribosyl-ATP + PPi + H+ in the cytosol. 1-(5-phospho-D-ribosyl)-ATP:diphosphate phospho-alpha-D-ribosyl-transferase (EC 2.4.2.17), encoded by WP_005807457.1.
- H2O + Phosphoribosyl-ATP → PPi + 2 H+ + Phosphoribosyl-AMP in the cytosol. Phosphoribosyl-ATP pyrophosphohydrolase (EC 3.6.1.31), encoded by WP_122141750.1.
- Phosphoribosyl-AMP + H2O ⇌ phosphoribosylformiminoaicar-phosphate in the cytosol. 1-(5-phospho-D-ribosyl)-AMP 1,6-hydrolase (EC 3.5.4.19), encoded by WP_122141750.1.
- H+ + phosphoribosylformiminoaicar-phosphate ⇌ phosphoribulosylformimino-AICAR-phosphate in the cytosol. N-(5'-Phospho-D-ribosylformimino)-5-amino-1- (5''-phospho-D-ribosyl)-4-imidazolecarboxamide ketol-isomerase (EC 5.3.1.16), encoded by WP_005807013.1.
- L-Glutamine + phosphoribulosylformimino-AICAR-phosphate → D-erythro-imidazol-glycerol-phosphate + L-Glutamate + 2 H+ + AICAR in the cytosol. Imidazole-glycerol-3-phosphate synthase (EC 2.4.2.-, 4.1.3.-, 4.3.2.10), encoded by WP_005780065.1 or WP_005807011.1.
- D-erythro-imidazol-glycerol-phosphate → H2O + imidazole acetol-phosphate in the cytosol. D-erythro-1-(Imidazol-4-yl)glycerol 3-phosphate hydro-lyase (EC 4.2.1.19), encoded by WP_005807455.1.
- H2O + L-histidinol-phosphate → L-Histidinol + Phosphate in the cytosol. L-Histidinol-phosphate phosphohydrolase (EC 3.1.3.15), encoded by WP_005807455.1.
- NAD + L-Histidinol ⇌ L-Histidinal + NADH + H+ in the cytosol. L-Histidinol:NAD+ oxidoreductase (EC 1.1.1.23), encoded by WP_032540763.1.
- H2O + NAD + L-Histidinal → NADH + 2 H+ + L-Histidine in the cytosol. L-Histidinal:NAD+ oxidoreductase (EC 1.1.1.23), encoded by WP_032540763.1.
- L-Histidine → Urocanate + NH3 in the cytosol. L-histidine ammonia-lyase (urocanate-forming) (EC 4.3.1.3), encoded by WP_005811324.1.
- H+ + 4-Imidazolone-5-propanoate ⇌ H2O + Urocanate in the cytosol. 4,5-Dihydro-4-oxo-5-imidazolepropanoate hydro-lyase (EC 4.2.1.49), encoded by WP_122143396.1.
- H+ + L-Histidine → Histamine + CO2 in the cytosol. L-histidine carboxy-lyase (histamine-forming) (EC 4.1.1.22, 4.1.1.28), encoded by WP_005809470.1.
- 4-Imidazolone-5-propanoate + H2O + H+ → N-Formimino-L-glutamate in the cytosol. 4-imidazolone-5-propanoate amidohydrolase (EC 3.5.2.7), encoded by WP_122143394.1.
- Imidazole acetaldehyde + H2O + NAD → 4-Imidazoleacetate + NADH + 2 H+ in the cytosol. Imidazole acetaldehyde:NAD+ oxidoreductase (EC 1.2.1.3), encoded by WP_005783329.1.

Genes: WP_005780328.1, WP_005811324.1, WP_005807457.1, WP_005807455.1, WP_032540763.1, WP_122141750.1, WP_005807013.1, WP_122143394.1, WP_005780065.1, WP_005807011.1, WP_005783329.1, WP_122143396.1, WP_005809470.1, WP_122143395.1